Pathway: Nucleotide metabolism - Phocoena sinus (vaquita)
KEGG pathway psiu01232
Organism: Phocoena sinus (vaquita) (Eukaryotes > Animals > Mammals > Artiodactyla)
Projected from a reference pathway through KEGG orthologs, so not all of it need apply to this organism.
Class: Pathway map

[Deoxyribonucleotide biosynthesis, ADP/GDP/CDP/UDP => dATP/dGTP/dCTP/dUTP (module M00053, complete in this genome)]
(1) ADP => dADP. dADP + Thioredoxin disulfide + H2O <=> Thioredoxin + ADP (R02017, EC 1.17.4.1). Catalysed by ribonucleoside-diphosphate reductase subunit M1: RRM1 (116758138); ribonucleoside-diphosphate reductase subunit M2: RRM2B (116742643), 116757015, RRM2 (116764644).
(2) dADP <=> dATP. ATP + dADP <=> ADP + dATP (R01137, EC 2.7.4.6). Catalysed by nucleoside-diphosphate kinase: NME4 (116740310), NME3 (116740919), NME2 (116745718), 116745719, NME7 (116753461), NME6 (116762908); adenylate/nucleoside-diphosphate kinase: AK9 (116763757).
(3) New starting compound: GDP => dGDP. dGDP + Thioredoxin disulfide + H2O <=> GDP + Thioredoxin (R02019, EC 1.17.4.1). Catalysed by ribonucleoside-diphosphate reductase subunit M1: RRM1; ribonucleoside-diphosphate reductase subunit M2: RRM2B, 116757015, RRM2.
(4) dGDP <=> dGTP. ATP + dGDP <=> ADP + dGTP (R01857, EC 2.7.4.6). Catalysed by nucleoside-diphosphate kinase: NME4, NME3, NME2, 116745719, NME7, NME6; adenylate/nucleoside-diphosphate kinase: AK9.
(5) New starting compound: CDP => dCDP. dCDP + Thioredoxin disulfide + H2O <=> Thioredoxin + CDP (R02024, EC 1.17.4.1). Catalysed by ribonucleoside-diphosphate reductase subunit M1: RRM1; ribonucleoside-diphosphate reductase subunit M2: RRM2B, 116757015, RRM2.
(6) dCDP <=> dCTP. ATP + dCDP <=> ADP + dCTP (R02326, EC 2.7.4.6). Catalysed by nucleoside-diphosphate kinase: NME4, NME3, NME2, 116745719, NME7, NME6; adenylate/nucleoside-diphosphate kinase: AK9.
(7) New starting compound: UDP <=> dUDP. dUDP + Thioredoxin disulfide + H2O <=> Thioredoxin + UDP (R02018, EC 1.17.4.1). Catalysed by ribonucleoside-diphosphate reductase subunit M1: RRM1; ribonucleoside-diphosphate reductase subunit M2: RRM2B, 116757015, RRM2.
(8) dUDP <=> dUTP. ATP + dUDP <=> ADP + dUTP (R02331, EC 2.7.4.6). Catalysed by nucleoside-diphosphate kinase: NME4, NME3, NME2, 116745719, NME7, NME6; adenylate/nucleoside-diphosphate kinase: AK9.

[Adenine ribonucleotide degradation, AMP => Urate (module M00958, complete in this genome)]
(1) AMP => IMP. AMP + H2O <=> IMP + Ammonia (R00181, EC 3.5.4.6). Catalysed by AMP deaminase: AMPD2 (116755372), AMPD3 (116757436), AMPD1 (116757790).
(2) IMP => Inosine. IMP + H2O <=> Inosine + Orthophosphate (R01126, EC 3.1.3.5). Catalysed by 5'-nucleotidase: NT5C2 (116741554), NT5C (116745145), NT5M (116746369), NT5C1A (116763930), NT5DC4 (116764058), NT5C1B (116764665); 5'-nucleotidase: NT5E (116763766).
(3) From the substrate of step 1: AMP => Adenosine. AMP + H2O <=> Adenosine + Orthophosphate (R00183, EC 3.1.3.5). Catalysed by 5'-nucleotidase: NT5C2, NT5C, NT5M, NT5C1A, NT5DC4, NT5C1B; 5'-nucleotidase: NT5E.
(4) Adenosine => Inosine. Adenosine + H2O <=> Inosine + Ammonia (R01560, EC 3.5.4.4). Catalysed by adenosine deaminase: ADA (116739751); purine-nucleoside/S-methyl-5'-thioadenosine phosphorylase / adenosine deaminase: LACC1 (116743225); adenosine deaminase CECR1: ADA2 (116760802).
(5) Inosine <=> Hypoxanthine. Inosine + Orthophosphate <=> Hypoxanthine + alpha-D-Ribose 1-phosphate (R01863, EC 2.4.2.1). Catalysed by purine-nucleoside phosphorylase: PNP (116749555); purine-nucleoside/S-methyl-5'-thioadenosine phosphorylase / adenosine deaminase: LACC1.
(6) Hypoxanthine => Xanthine. Hypoxanthine + NAD+ + H2O <=> Xanthine + NADH + H+ (R01768, EC 1.17.1.4). Catalysed by xanthine dehydrogenase/oxidase: XDH (116763997). Alternatively: Hypoxanthine + Oxygen + H2O <=> Xanthine + Hydrogen peroxide (R01769, EC 1.17.3.2). Catalysed by xanthine dehydrogenase/oxidase: XDH.
(7) Xanthine => Urate. Xanthine + NAD+ + H2O <=> Urate + NADH + H+ (R02103, EC 1.17.1.4). Catalysed by xanthine dehydrogenase/oxidase: XDH. Alternatively: Xanthine + H2O + Oxygen <=> Urate + Hydrogen peroxide (R02107, EC 1.17.3.2). Catalysed by xanthine dehydrogenase/oxidase: XDH.

[Pyrimidine deoxyribonucleotide biosynthesis, UDP => dTTP (module M00938, complete in this genome)]
(1) UDP <=> dUDP. Reaction R02018 (RRM1, RRM2B, 116757015, RRM2), as in step 7 of module M00053.
(2) dUDP <=> dUTP. Reaction R02331 (NME4, NME3, NME2, 116745719, NME7, NME6, AK9), as in step 8 of module M00053.
(3) dUTP => dUMP. dUTP + H2O <=> dUMP + Diphosphate (R02100, EC 3.6.1.23). Catalysed by dUTP diphosphatase: 116747652, 116747677, DUT (116748491), 116759449.
(4) dUMP => dTMP. dUMP + 5,10-Methylenetetrahydrofolate <=> Dihydrofolate + dTMP (R02101, EC 2.1.1.45). Catalysed by thymidylate synthase: TYMS (116738924).
(5) dTMP => dTDP. ATP + dTMP <=> ADP + dTDP (R02094, EC 2.7.4.9). Catalysed by dTMP kinase: DTYMK (116756735).
(6) dTDP <=> dTTP. ATP + dTDP <=> ADP + dTTP (R02093, EC 2.7.4.6). Catalysed by nucleoside-diphosphate kinase: NME4, NME3, NME2, 116745719, NME7, NME6; adenylate/nucleoside-diphosphate kinase: AK9.

[Adenine ribonucleotide biosynthesis, IMP => ADP,ATP (module M00049, complete in this genome)]
(1) IMP => N6-(1,2-Dicarboxyethyl)-AMP. GTP + IMP + L-Aspartate <=> GDP + Orthophosphate + N6-(1,2-Dicarboxyethyl)-AMP (R01135, EC 6.3.4.4). Catalysed by adenylosuccinate synthase: ADSS1 (116749441), ADSS2 (116756477).
(2) N6-(1,2-Dicarboxyethyl)-AMP => AMP. N6-(1,2-Dicarboxyethyl)-AMP <=> Fumarate + AMP (R01083, EC 4.3.2.2). Catalysed by adenylosuccinate lyase: ADSL (116760225).
(3) AMP <=> ADP. ATP + AMP <=> 2 ADP (R00127, EC 2.7.4.3). Catalysed by adenylate kinase: 116748937, AK7 (116749094), 116750611, AK5 (116752302), AK8 (116755503), AK1 (116756081), AK2 (116756948), AK4 (116762875); adenylate kinase: AK6 (116750959), 116755779; adenylate/nucleoside-diphosphate kinase: AK9. Alternatively: Nucleoside triphosphate + AMP <=> NDP + ADP (R00333, EC 2.7.4.10). Catalysed by nucleoside-triphosphate--adenylate kinase: AK3 (116755210).
(4) ADP <=> ATP. ATP + NDP <=> ADP + Nucleoside triphosphate (R00331, EC 2.7.4.6). Catalysed by nucleoside-diphosphate kinase: NME4, NME3, NME2, 116745719, NME7, NME6; adenylate/nucleoside-diphosphate kinase: AK9.

[Guanine ribonucleotide biosynthesis, IMP => GDP,GTP (module M00050, complete in this genome)]
(1) IMP => Xanthosine 5'-phosphate. IMP + NAD+ + H2O <=> Xanthosine 5'-phosphate + NADH + H+ (R01130, EC 1.1.1.205). Catalysed by IMP dehydrogenase: 116749208, 116752655, IMPDH1 (116759542), IMPDH2 (116761910).
(2) Xanthosine 5'-phosphate => GMP. ATP + Xanthosine 5'-phosphate + Ammonia <=> AMP + Diphosphate + GMP (R01230, EC 6.3.5.2). Catalysed by GMP synthase (glutamine-hydrolysing): GMPS (116753440), 116762160. Alternatively: ATP + Xanthosine 5'-phosphate + L-Glutamine + H2O <=> AMP + Diphosphate + GMP + L-Glutamate (R01231, EC 6.3.5.2). Catalysed by GMP synthase (glutamine-hydrolysing): GMPS, 116762160.
(3) GMP <=> GDP. ATP + GMP <=> ADP + GDP (R00332, EC 2.7.4.8). Catalysed by guanylate kinase: 116738984.
(4) GDP <=> GTP. ATP + GDP <=> ADP + GTP (R00330, EC 2.7.4.6). Catalysed by nucleoside-diphosphate kinase: NME4, NME3, NME2, 116745719, NME7, NME6; adenylate/nucleoside-diphosphate kinase: AK9.

[Pyrimidine ribonucleotide biosynthesis, UMP => UDP/UTP,CDP/CTP (module M00052, complete in this genome)]
(1) UMP <=> UDP. ATP + UMP <=> ADP + UDP (R00158, EC 2.7.4.14). Catalysed by UMP-CMP kinase: CMPK1 (116741423); UMP-CMP kinase 2, mitochondrial: CMPK2 (116764556).
(2) UDP <=> UTP. ATP + UDP <=> ADP + UTP (R00156, EC 2.7.4.6). Catalysed by nucleoside-diphosphate kinase: NME4, NME3, NME2, 116745719, NME7, NME6; adenylate/nucleoside-diphosphate kinase: AK9.
(3) UTP => CTP. ATP + UTP + Ammonia <=> ADP + Orthophosphate + CTP (R00571, EC 6.3.4.2). Catalysed by CTP synthase: CTPS2 (116747626), CTPS1 (116762856). Alternatively: ATP + UTP + L-Glutamine + H2O <=> ADP + Orthophosphate + CTP + L-Glutamate (R00573, EC 6.3.4.2). Catalysed by CTP synthase: CTPS2, CTPS1.
(4) CTP <=> CDP. ATP + CDP <=> ADP + CTP (R00570, EC 2.7.4.6). Catalysed by nucleoside-diphosphate kinase: NME4, NME3, NME2, 116745719, NME7, NME6; adenylate/nucleoside-diphosphate kinase: AK9.

[Guanine ribonucleotide degradation, GMP => Urate (module M00959, complete in this genome)]
(1) GMP => Guanosine. GMP + H2O <=> Guanosine + Orthophosphate (R01227, EC 3.1.3.5). Catalysed by 5'-nucleotidase: NT5C2, NT5C, NT5M, NT5C1A, NT5DC4, NT5C1B; 5'-nucleotidase: NT5E.
(2) Guanosine <=> Guanine. Guanosine + Orthophosphate <=> Guanine + alpha-D-Ribose 1-phosphate (R02147, EC 2.4.2.1). Catalysed by purine-nucleoside phosphorylase: PNP; purine-nucleoside/S-methyl-5'-thioadenosine phosphorylase / adenosine deaminase: LACC1.
(3) Guanine => Xanthine. Guanine + H2O <=> Xanthine + Ammonia (R01676, EC 3.5.4.3). Catalysed by guanine deaminase: GDA (116756135).
(4) Xanthine => Urate. Reaction R02103 (XDH), as in step 7 of module M00958. Alternatively: Reaction R02107 (XDH), as in step 7 of module M00958.

[Further reactions]
- ADP => AMP. ADP + H2O <=> AMP + Orthophosphate (R00122, EC 3.6.1.5). Catalysed by apyrase: ENTPD1 (116741213), ENTPD8 (116756002), ENTPD3 (116761890).
- Adenine <=> AMP. AMP + Diphosphate <=> Adenine + 5-Phospho-alpha-D-ribose 1-diphosphate (R00190, EC 2.4.2.7). Catalysed by adenine phosphoribosyltransferase: APRT (116743512).
- Hypoxanthine => IMP. IMP + Diphosphate <=> Hypoxanthine + 5-Phospho-alpha-D-ribose 1-diphosphate (R01132, EC 2.4.2.8). Catalysed by hypoxanthine phosphoribosyltransferase: 116743479, 116747992, 116756734, 116759689, 116760262, 116762130.
- GDP => GMP. GDP + H2O <=> GMP + Orthophosphate (R00328, EC 3.6.1.5, 3.6.1.6). Catalysed by apyrase: ENTPD1, ENTPD8, ENTPD3; ectonucleoside triphosphate diphosphohydrolase 5/6: ENTPD6 (116740561), ENTPD5 (116748373); soluble calcium-activated nucleotidase 1: CANT1 (116745867); ectonucleoside triphosphate diphosphohydrolase 4: ENTPD4 (116755291).
- GMP => IMP. IMP + Ammonia + NADP+ <=> GMP + NADPH + H+ (R01134, EC 1.7.1.7). Catalysed by GMP reductase: GMPR2 (116748726), GMPR (116761612).
- Deoxyguanosine => dGMP. ATP + Deoxyguanosine <=> ADP + dGMP (R01967, EC 2.7.1.113). Catalysed by deoxycitidine/deoxyadenosine/deoxyguanosine kinase: DCK (116754165); deoxyguanosine kinase: DGUOK (116764458).
- dGMP => Deoxyguanosine. dGMP + H2O <=> Deoxyguanosine + Orthophosphate (R01968, EC 3.1.3.5, 3.1.3.89). Catalysed by 5'-nucleotidase: NT5C2, NT5C, NT5M, NT5C1A, NT5DC4, NT5C1B; 5'-deoxynucleotidase: HDDC2 (116763728); 5'-nucleotidase: NT5E.
- Deoxyguanosine <=> Guanine. Deoxyguanosine + Orthophosphate <=> Guanine + 2-Deoxy-D-ribose 1-phosphate (R01969, EC 2.4.2.1). Catalysed by purine-nucleoside phosphorylase: PNP.
- Guanine => GMP. GMP + Diphosphate <=> Guanine + 5-Phospho-alpha-D-ribose 1-diphosphate (R01229, EC 2.4.2.8). Catalysed by hypoxanthine phosphoribosyltransferase: 116743479, 116747992, 116756734, 116759689, 116760262, 116762130.
- dGMP <=> dGDP. ATP + dGMP <=> ADP + dGDP (R02090, EC 2.7.4.8). Catalysed by guanylate kinase: 116738984.
- CDP => CMP. CDP + H2O <=> CMP + Orthophosphate (R00514, EC 3.6.1.5). Catalysed by apyrase: ENTPD1, ENTPD8, ENTPD3.
- UMP => Uridine. UMP + H2O <=> Uridine + Orthophosphate (R00963, EC 3.1.3.5). Catalysed by 5'-nucleotidase: NT5C2, NT5C, NT5M, NT5C1A, NT5DC4, NT5C1B; 5'-nucleotidase: NT5E.
- Uridine => UMP. ATP + Uridine <=> ADP + UMP (R00964, EC 2.7.1.48). Catalysed by uridine kinase: UCK1 (116755218), UCK2 (116763949).
- Uridine => UMP. GTP + Uridine <=> GDP + UMP (R00968, EC 2.7.1.48). Catalysed by uridine kinase: UCK1, UCK2.
- Uridine <=> Uracil. Uridine + Orthophosphate <=> Uracil + alpha-D-Ribose 1-phosphate (R01876, EC 2.4.2.3). Catalysed by uridine phosphorylase: UPP2 (116757128), UPP1 (116759308).
- CMP => Cytidine. CMP + H2O <=> Cytidine + Orthophosphate (R00511, EC 3.1.3.5, 3.1.3.91). Catalysed by 5'-nucleotidase: NT5C2, NT5C, NT5M, NT5C1A, NT5DC4, NT5C1B; 5'-nucleotidase: NT5E; 7-methylguanosine nucleotidase: NT5C3B (116745725), NT5C3A (116759065).
- Cytidine => CMP. ATP + Cytidine <=> ADP + CMP (R00513, EC 2.7.1.48). Catalysed by uridine kinase: UCK1, UCK2.
- CMP <=> CDP. ATP + CMP <=> ADP + CDP (R00512, EC 2.7.4.14). Catalysed by UMP-CMP kinase: CMPK1; UMP-CMP kinase 2, mitochondrial: CMPK2.
- Cytidine => CMP. GTP + Cytidine <=> GDP + CMP (R00517, EC 2.7.1.48). Catalysed by uridine kinase: UCK1, UCK2.
- Cytidine => Uridine. Cytidine + H2O <=> Uridine + Ammonia (R01878, EC 3.5.4.5). Catalysed by cytidine deaminase: CDA (116745061).
- dCTP => dCMP. dCTP + H2O <=> dCMP + Diphosphate (R01668, EC 3.6.1.12). Catalysed by dCTP diphosphatase: DCTPP1 (116739494).
- dCMP => dUMP. dCMP + H2O <=> dUMP + Ammonia (R01663, EC 3.5.4.12). Catalysed by dCMP deaminase: 116746309, DCTD (116746748).
- dUMP => dUDP. ATP + dUMP <=> ADP + dUDP (R02098, EC 2.7.4.9). Catalysed by dTMP kinase: DTYMK.
- dUMP => Deoxyuridine. dUMP + H2O <=> Deoxyuridine + Orthophosphate (R02102, EC 3.1.3.5, 3.1.3.89). Catalysed by 5'-nucleotidase: NT5C2, NT5C, NT5M, NT5C1A, NT5DC4, NT5C1B; 5'-deoxynucleotidase: HDDC2; 5'-nucleotidase: NT5E.
- Deoxyuridine => dUMP. ATP + Deoxyuridine <=> ADP + dUMP (R02099, EC 2.7.1.21). Catalysed by thymidine kinase: TK2 (116743670), TK1 (116745383).
- dCMP => Deoxycytidine. dCMP + H2O <=> Deoxycytidine + Orthophosphate (R01664, EC 3.1.3.5, 3.1.3.89). Catalysed by 5'-nucleotidase: NT5C2, NT5C, NT5M, NT5C1A, NT5DC4, NT5C1B; 5'-deoxynucleotidase: HDDC2; 5'-nucleotidase: NT5E.
- Deoxycytidine => dCMP. ATP + Deoxycytidine <=> ADP + dCMP (R01666, EC 2.7.1.74). Catalysed by deoxycitidine/deoxyadenosine/deoxyguanosine kinase: DCK.
- dCMP <=> dCDP. ATP + dCMP <=> ADP + dCDP (R01665, EC 2.7.4.14). Catalysed by UMP-CMP kinase: CMPK1; UMP-CMP kinase 2, mitochondrial: CMPK2.
- Deoxycytidine => Deoxyuridine. Deoxycytidine + H2O <=> Deoxyuridine + Ammonia (R02485, EC 3.5.4.5). Catalysed by cytidine deaminase: CDA.
- dTMP => Thymidine. dTMP + H2O <=> Thymidine + Orthophosphate (R01569, EC 3.1.3.5, 3.1.3.89). Catalysed by 5'-nucleotidase: NT5C2, NT5C, NT5M, NT5C1A, NT5DC4, NT5C1B; 5'-deoxynucleotidase: HDDC2; 5'-nucleotidase: NT5E.
- Thymidine => dTMP. ATP + Thymidine <=> ADP + dTMP (R01567, EC 2.7.1.21). Catalysed by thymidine kinase: TK2, TK1.
- dTDP => dTMP. dTDP + H2O <=> dTMP + Orthophosphate (R02092, EC 3.6.1.5). Catalysed by apyrase: ENTPD1, ENTPD8, ENTPD3.
- dTTP => dTDP. dTTP + H2O <=> dTDP + Orthophosphate (R02095, EC 3.6.1.5). Catalysed by apyrase: ENTPD1, ENTPD8, ENTPD3.
- dTTP => dTMP. dTTP + H2O <=> dTMP + Diphosphate (R11323, EC 3.6.1.9, 3.6.1.-). Catalysed by ectonucleotide pyrophosphatase/phosphodiesterase family member 1/3: ENPP3 (116763516), ENPP1 (116763651); putative bifunctional nucleoside triphosphate pyrophosphatase / methyltransferase: ASMTL (116746992).
- Adenosine <=> AMP. ATP + Adenosine <=> ADP + AMP (R00185, EC 2.7.1.20). Catalysed by adenosine kinase: ADK (116741783).
- Adenosine <=> Adenine. Adenosine + Orthophosphate <=> Adenine + alpha-D-Ribose 1-phosphate (R01561, EC 2.4.2.1). Catalysed by purine-nucleoside phosphorylase: PNP; purine-nucleoside/S-methyl-5'-thioadenosine phosphorylase / adenosine deaminase: LACC1.
- Xanthine => Xanthosine 5'-phosphate. Xanthosine 5'-phosphate + Diphosphate <=> Xanthine + 5-Phospho-alpha-D-ribose 1-diphosphate (R02142, EC 2.4.2.8). Catalysed by hypoxanthine phosphoribosyltransferase: 116743479, 116747992, 116756734, 116759689, 116760262, 116762130.
- Xanthosine 5'-phosphate => Xanthosine. Xanthosine 5'-phosphate + H2O <=> Xanthosine + Orthophosphate (R02719, EC 3.1.3.5). Catalysed by 5'-nucleotidase: NT5C2, NT5C, NT5M, NT5C1A, NT5DC4, NT5C1B; 5'-nucleotidase: NT5E.
- Xanthosine <=> Xanthine. Xanthosine + Orthophosphate <=> Xanthine + alpha-D-Ribose 1-phosphate (R02297, EC 2.4.2.1). Catalysed by purine-nucleoside phosphorylase: PNP.
- ATP => ADP. ATP + H2O <=> ADP + Orthophosphate (R00086, EC 3.6.1.15, 3.6.1.5, 3.6.1.-). Catalysed by adenosinetriphosphatase: ENTPD2 (116756158); apyrase: ENTPD1, ENTPD8, ENTPD3; nucleoside-triphosphatase: NTPCR (116741605).
- ATP => AMP. ATP + H2O <=> AMP + Diphosphate (R00087, EC 3.6.1.9). Catalysed by ectonucleotide pyrophosphatase/phosphodiesterase family member 1/3: ENPP3, ENPP1.
- GTP => GDP. GTP + H2O <=> GDP + Orthophosphate (R00335, EC 3.6.1.5). Catalysed by apyrase: ENTPD1, ENTPD8, ENTPD3.
- GTP => GMP. GTP + H2O <=> GMP + Diphosphate (R00426, EC 3.6.1.9). Catalysed by ectonucleotide pyrophosphatase/phosphodiesterase family member 1/3: ENPP3, ENPP1.
- UTP => UDP. UTP + H2O <=> UDP + Orthophosphate (R00159, EC 3.6.1.5). Catalysed by apyrase: ENTPD1, ENTPD8, ENTPD3.
- UTP => UMP. UTP + H2O <=> UMP + Diphosphate (R00662, EC 3.6.1.9, 3.6.1.-). Catalysed by ectonucleotide pyrophosphatase/phosphodiesterase family member 1/3: ENPP3, ENPP1; putative bifunctional nucleoside triphosphate pyrophosphatase / methyltransferase: ASMTL.
- CTP => CMP. CTP + H2O <=> CMP + Diphosphate (R00515, EC 3.6.1.9, 3.6.1.-). Catalysed by ectonucleotide pyrophosphatase/phosphodiesterase family member 1/3: ENPP3, ENPP1; putative bifunctional nucleoside triphosphate pyrophosphatase / methyltransferase: ASMTL.
- CTP => CDP. CTP + H2O <=> CDP + Orthophosphate (R00569, EC 3.6.1.5). Catalysed by apyrase: ENTPD1, ENTPD8, ENTPD3.
- XTP => Xanthosine 5'-phosphate. XTP + H2O <=> Xanthosine 5'-phosphate + Diphosphate (R02720, EC 3.6.1.66). Catalysed by XTP/dITP diphosphohydrolase: ITPA (116739874).
- dIDP <=> dITP. ATP + dIDP <=> ADP + dITP (R03530, EC 2.7.4.6). Catalysed by nucleoside-diphosphate kinase: NME4, NME3, NME2, 116745719, NME7, NME6; adenylate/nucleoside-diphosphate kinase: AK9.
- dITP => 2'-Deoxyinosine 5'-phosphate. dITP + H2O <=> 2'-Deoxyinosine 5'-phosphate + Diphosphate (R03531, EC 3.6.1.66). Catalysed by XTP/dITP diphosphohydrolase: ITPA.
- 2'-Deoxyinosine 5'-phosphate => Deoxyinosine. 2'-Deoxyinosine 5'-phosphate + H2O <=> Deoxyinosine + Orthophosphate (R12958, EC 3.1.3.5, 3.1.3.89). Catalysed by 5'-nucleotidase: NT5C2, NT5C, NT5M, NT5C1A, NT5DC4, NT5C1B; 5'-deoxynucleotidase: HDDC2; 5'-nucleotidase: NT5E.
- Deoxyinosine <=> Hypoxanthine. Deoxyinosine + Orthophosphate <=> Hypoxanthine + 2-Deoxy-D-ribose 1-phosphate (R02748, EC 2.4.2.1). Catalysed by purine-nucleoside phosphorylase: PNP.
- dIDP => 2'-Deoxyinosine 5'-phosphate. dIDP + H2O <=> 2'-Deoxyinosine 5'-phosphate + Orthophosphate (R10235, EC 3.6.1.64). Catalysed by U8 snoRNA-decapping enzyme: NUDT16 (116752825).
- ITP => IDP. ITP + H2O <=> IDP + Orthophosphate (R00719, EC 3.6.1.5). Catalysed by apyrase: ENTPD1, ENTPD8, ENTPD3.
- IDP <=> ITP. ATP + IDP <=> ADP + ITP (R00722, EC 2.7.4.6). Catalysed by nucleoside-diphosphate kinase: NME4, NME3, NME2, 116745719, NME7, NME6; adenylate/nucleoside-diphosphate kinase: AK9.
- IDP => IMP. IDP + H2O <=> IMP + Orthophosphate (R00961, EC 3.6.1.5, 3.6.1.6, 3.6.1.64). Catalysed by apyrase: ENTPD1, ENTPD8, ENTPD3; ectonucleoside triphosphate diphosphohydrolase 5/6: ENTPD6, ENTPD5; soluble calcium-activated nucleotidase 1: CANT1; ectonucleoside triphosphate diphosphohydrolase 4: ENTPD4; U8 snoRNA-decapping enzyme: NUDT16.
- dAMP <=> dADP. ATP + dAMP <=> ADP + dADP (R01547, EC 2.7.4.3). Catalysed by adenylate kinase: 116748937, AK7, 116750611, AK5, AK8, AK1, AK2, AK4; adenylate kinase: AK6, 116755779; adenylate/nucleoside-diphosphate kinase: AK9.
- dAMP => Deoxyadenosine. dAMP + H2O <=> Deoxyadenosine + Orthophosphate (R02088, EC 3.1.3.5, 3.1.3.89). Catalysed by 5'-nucleotidase: NT5C2, NT5C, NT5M, NT5C1A, NT5DC4, NT5C1B; 5'-deoxynucleotidase: HDDC2; 5'-nucleotidase: NT5E.
- Deoxyadenosine => dAMP. ATP + Deoxyadenosine <=> ADP + dAMP (R02089, EC 2.7.1.76). Catalysed by deoxycitidine/deoxyadenosine/deoxyguanosine kinase: DCK.
- Deoxyadenosine => Deoxyinosine. Deoxyadenosine + H2O <=> Deoxyinosine + Ammonia (R02556, EC 3.5.4.4). Catalysed by adenosine deaminase: ADA; adenosine deaminase CECR1: ADA2.
- Deoxyadenosine <=> Adenine. Deoxyadenosine + Orthophosphate <=> Adenine + 2-Deoxy-D-ribose 1-phosphate (R02557, EC 2.4.2.1). Catalysed by purine-nucleoside phosphorylase: PNP.

[Modules complete in this genome]
- Adenine ribonucleotide biosynthesis, IMP => ADP,ATP (M00049)
- Guanine ribonucleotide biosynthesis, IMP => GDP,GTP (M00050)
- Pyrimidine ribonucleotide biosynthesis, UMP => UDP/UTP,CDP/CTP (M00052)
- Deoxyribonucleotide biosynthesis, ADP/GDP/CDP/UDP => dATP/dGTP/dCTP/dUTP (M00053)
- Pyrimidine deoxyribonucleotide biosynthesis, UDP => dTTP (M00938)
- Guanine ribonucleotide degradation, GMP => Urate (M00959)
- Adenine ribonucleotide degradation, AMP => Urate (M00958)
